One subsystem of Path2Models BMID000000140777, a genome-scale metabolic model of Mycobacterium bovis (strain ATCC BAA-935 / AF2122/97): 11 reactions and 9 genes.
The model assigns no subsystems; reactions are grouped by the KEGG pathway of their KEGG reaction, so a group may be only a fragment of its pathway. Arrows are two-way because the pipeline did not curate directions.

1. ATP:FMN adenylyltransferase, EC 2.7.7.2
   H(+) + ATP + flavin mononucleotide ⇌ diphosphate(3-) + FAD  (intracellular)
   Genes: Mb2809c

2. GTP 7,8-8,9-dihydrolase (diphosphate-forming), EC 3.5.4.25
   3 H2O + GTP ⇌ 2 H(+) + diphosphate(3-) + formate + 2,5-diamino-4-hydroxy-6-(5-phosphonatoribosylamino)pyrimidine(3-)  (intracellular)
   Genes: Mb1450 or Mb1975

3. 2,5-Diamino-6-hydroxy-4-(5-phosphoribosylamino)-pyrimidine 2-aminohydrolase, EC 3.5.4.26
   H(+) + H2O + 2,5-diamino-4-hydroxy-6-(5-phosphonatoribosylamino)pyrimidine(3-) ⇌ NH4(+) + 5-amino-6-(5-phospho-D-ribosylamino)uracil  (intracellular)
   Genes: Mb1444 or Mb2690

4. 5-amino-6-(5-phosphoribitylamino)uracil:NADP+ 1'-oxidoreductase, EC 1.1.1.193
   H(+) + 5-amino-6-(5-phospho-D-ribosylamino)uracil + NADPH ⇌ 5-amino-6-(5-phospho-D-ribitylamino)uracil + NADP(+)  (intracellular)
   Genes: Mb1444 or Mb2690

5. D-ribulose 5-phosphate formate-lyase (L-3,4-dihydroxybutan-2-one 4-phosphate-forming), EC 4.1.99.12
   H(+) + 1-deoxy-L-glycero-tetrulose 4-phosphate + formate ⇌ D-ribulose 5-phosphate(2-)  (intracellular)
   Genes: Mb1450 or Mb1975

6. riboflavin-5-phosphate phosphohydrolase (acid optimum), EC 3.1.3.-, 3.1.3.2
   H2O + flavin mononucleotide ⇌ riboflavin + phosphate  (intracellular)
   Genes: Mb3338

7. ATP:riboflavin 5'-phosphotransferase, EC 2.7.1.26
   H(+) + flavin mononucleotide + ADP ⇌ riboflavin + ATP  (intracellular)
   Genes: Mb2809c

8. 6,7-Dimethyl-8-(1-D-ribityl)lumazine:6,7-dimethyl-8-(1-D-ribityl)lumazine 2,3-butanediyltransferase, EC 2.5.1.9
   H(+) + riboflavin + 5-amino-6-(D-ribitylamino)uracil ⇌ H(+) + 2 6,7-dimethyl-8-(1-D-ribityl)lumazine  (intracellular)
   Genes: Mb1447

9. 5-amino-6-(D-ribitylamino)uracil butanedionetransferase, EC 2.5.1.78, 2.5.1.9
   H(+) + 6,7-dimethyl-8-(1-D-ribityl)lumazine + 2 H2O + phosphate ⇌ H(+) + 1-deoxy-L-glycero-tetrulose 4-phosphate + 5-amino-6-(D-ribitylamino)uracil  (intracellular)
   Genes: Mb1451

10. CTP:riboflavin 5'-phosphotransferase, EC 2.7.1.161
   H(+) + CDP + flavin mononucleotide ⇌ riboflavin + CTP(3-)  (intracellular)
   Genes: Mb2809c

11. R09083, EC 1.14.99.40
   5,6-dimethylbenzimidazole + H2O + D-erythrose 4-phosphate(2-) ⇌ FMNH2 + dioxygen  (intracellular)
   Genes: Mb0314

Subsystem: Riboflavin metabolism